One subsystem of C_symbiosum (DriesClose/Validation-PaRMMoSaHN), a genome-scale metabolic model of an organism or community that the file does not name: 7 reactions and 6 genes.

1. pyruvate:pyruvate acetaldehydetransferase (decarboxylating), EC 2.2.1.6, 4.1.3.18
   H+ + 2 Pyruvate => CO2 + ALCTT  (cytosol)
   Genes: NOEMGP_05725 and (NOEMGP_08395 or NOEMGP_08555 or NOEMGP_13020 or NOEMGP_13055 or NOEMGP_20030)

2. 2-Acetolactate pyruvate-lyase (carboxylating), EC 2.2.1.6, 4.1.3.18
   ALCTT + TPP <=> Pyruvate + 2-Hydroxyethyl-ThPP  (cytosol)
   Genes: NOEMGP_05725 and (NOEMGP_08395 or NOEMGP_08555 or NOEMGP_13020 or NOEMGP_13055 or NOEMGP_20030)

3. pyruvate:thiamin diphosphate acetaldehydetransferase (decarboxylating), EC 2.2.1.6, 4.1.3.18
   H+ + Pyruvate + TPP => CO2 + 2-Hydroxyethyl-ThPP  (cytosol)
   Genes: NOEMGP_05725 and (NOEMGP_08395 or NOEMGP_08555 or NOEMGP_13020 or NOEMGP_13055 or NOEMGP_20030)

4. (S)-2-Aceto-2-hydroxybutanoate pyruvate-lyase (carboxylating), EC 2.2.1.6, 4.1.3.18
   2-Hydroxyethyl-ThPP + 2-Oxobutyrate <=> TPP + 2-Aceto-2-hydroxybutanoate  (cytosol)
   Genes: NOEMGP_05725 and (NOEMGP_08395 or NOEMGP_08555 or NOEMGP_13020 or NOEMGP_13055 or NOEMGP_20030)

5. (S)-2-Acetolactate pyruvate-lyase (carboxylating), EC 2.2.1.6, 4.1.3.18
   TPP + (2S)-2-hydroxy-2-methyl-3-oxobutanoate <=> Pyruvate + 2-Hydroxyethyl-ThPP  (cytosol)
   Genes: NOEMGP_05725 and (NOEMGP_08395 or NOEMGP_08555 or NOEMGP_13020 or NOEMGP_13055 or NOEMGP_20030)

6. pyruvate:2-oxobutanoate acetaldehydetransferase (decarboxylating), EC 2.2.1.6, 4.1.3.18
   H+ + Pyruvate + 2-Oxobutyrate => CO2 + 2-Aceto-2-hydroxybutanoate  (cytosol)
   Genes: NOEMGP_05725 and (NOEMGP_08395 or NOEMGP_08555 or NOEMGP_13020 or NOEMGP_13055 or NOEMGP_20030)

7. pyruvate:pyruvate acetaldehydetransferase (decarboxylating), EC 2.2.1.6, 4.1.3.18
   H+ + 2 Pyruvate => CO2 + (2S)-2-hydroxy-2-methyl-3-oxobutanoate  (cytosol)
   Genes: NOEMGP_05725 and (NOEMGP_08395 or NOEMGP_08555 or NOEMGP_13020 or NOEMGP_13055 or NOEMGP_20030)

Genes: NOEMGP_05725, NOEMGP_08395, NOEMGP_08555, NOEMGP_13020, NOEMGP_13055, NOEMGP_20030

Subsystem: pyruvate fermentation to (R)-acetoin II